# Metabolic pathways - Chryseobacterium sp. PMSZPI (part 2 of 3)
KEGG pathway chrr01100
Organism: Chryseobacterium sp. PMSZPI (Prokaryotes > Bacteria > Bacteroidota > Chryseobacterium)
Derived from the reference map by orthology, which does not show that the pathway is active here.
Only part of this genome's gene assignments is listed here.

[Lysine biosynthesis, succinyl-DAP pathway, aspartate => lysine (module M00016, partly present)]
2) 4-Phospho-L-aspartate <=> L-Aspartate 4-semialdehyde. Reaction R02291.
3) L-Aspartate 4-semialdehyde <=> (2S,4S)-4-Hydroxy-2,3,4,5-tetrahydrodipicolinate. Reaction R10147.
4) (2S,4S)-4-Hydroxy-2,3,4,5-tetrahydrodipicolinate <=> 2,3,4,5-Tetrahydrodipicolinate. 2,3,4,5-Tetrahydrodipicolinate + NAD+ + H2O <=> (2S,4S)-4-Hydroxy-2,3,4,5-tetrahydrodipicolinate + NADH + H+ (R04198, EC 1.17.1.8). Catalysed by 4-hydroxy-tetrahydrodipicolinate reductase: ACL0VS_10470. Alternatively: 2,3,4,5-Tetrahydrodipicolinate + NADP+ + H2O <=> (2S,4S)-4-Hydroxy-2,3,4,5-tetrahydrodipicolinate + NADPH + H+ (R04199, EC 1.17.1.8). Catalysed by 4-hydroxy-tetrahydrodipicolinate reductase: ACL0VS_10470.
5) 2,3,4,5-Tetrahydrodipicolinate <=> N-Succinyl-2-L-amino-6-oxoheptanedioate. Reaction R04365.
6) N-Succinyl-2-L-amino-6-oxoheptanedioate <=> N-Succinyl-LL-2,6-diaminoheptanedioate. N-Succinyl-LL-2,6-diaminoheptanedioate + 2-Oxoglutarate <=> N-Succinyl-2-L-amino-6-oxoheptanedioate + L-Glutamate (R04475, EC 2.6.1.17). Catalysed by acetylornithine/N-succinyldiaminopimelate aminotransferase: ACL0VS_04575.
7) N-Succinyl-LL-2,6-diaminoheptanedioate <=> LL-2,6-Diaminoheptanedioate. Reaction R02734.
8) LL-2,6-Diaminoheptanedioate <=> meso-2,6-Diaminoheptanedioate (R02735, EC 5.1.1.7). Catalysed by diaminopimelate epimerase: dapF (ACL0VS_17090).
9) meso-2,6-Diaminoheptanedioate <=> L-Lysine. meso-2,6-Diaminoheptanedioate <=> L-Lysine + CO2 (R00451, EC 4.1.1.20). Catalysed by diaminopimelate decarboxylase: lysA (ACL0VS_08200).

[Siroheme biosynthesis, glutamyl-tRNA => siroheme (module M00846, partly present)]
1) L-Glutamyl-tRNA(Glu) <=> (S)-4-Amino-5-oxopentanoate. Reaction R04109 (hemA), as in step 2 of module M00121.
2) (S)-4-Amino-5-oxopentanoate <=> 5-Aminolevulinate. Reaction R02272.
3) 5-Aminolevulinate <=> Porphobilinogen. Reaction R00036 (hemB), as in step 4 of module M00121.
4) Porphobilinogen <=> Hydroxymethylbilane. Reaction R00084 (hemC), as in step 5 of module M00121.
5) Hydroxymethylbilane <=> Uroporphyrinogen III. Reaction R03165.
6) Uroporphyrinogen III <=> Precorrin 2. 2 S-Adenosyl-L-methionine + Uroporphyrinogen III <=> 2 S-Adenosyl-L-homocysteine + Precorrin 2 (R03194, EC 2.1.1.107). Catalysed by uroporphyrin-III C-methyltransferase / precorrin-2 dehydrogenase / sirohydrochlorin ferrochelatase: cobA (ACL0VS_09500).
7) Precorrin 2 <=> Sirohydrochlorin. Precorrin 2 + NAD+ <=> Sirohydrochlorin + NADH + H+ (R03947, EC 1.3.1.76). Catalysed by uroporphyrin-III C-methyltransferase / precorrin-2 dehydrogenase / sirohydrochlorin ferrochelatase: cobA.
8) Sirohydrochlorin <=> Siroheme. Siroheme + 2 H+ <=> Fe2+ + Sirohydrochlorin (R02864, EC 4.99.1.4). Catalysed by uroporphyrin-III C-methyltransferase / precorrin-2 dehydrogenase / sirohydrochlorin ferrochelatase: cobA.

[Arginine biosynthesis, glutamate => acetylcitrulline => arginine (module M00845, partly present)]
1) L-Glutamate <=> N-Acetyl-L-glutamate. Reaction R00259.
2) N-Acetyl-L-glutamate <=> N-Acetyl-L-glutamate 5-phosphate. ATP + N-Acetyl-L-glutamate <=> ADP + N-Acetyl-L-glutamate 5-phosphate (R02649, EC 2.7.2.8). Catalysed by acetylglutamate kinase: argB (ACL0VS_17260).
3) N-Acetyl-L-glutamate 5-phosphate <=> N-Acetyl-L-glutamate 5-semialdehyde. N-Acetyl-L-glutamate 5-semialdehyde + Orthophosphate + NADP+ <=> N-Acetyl-L-glutamate 5-phosphate + NADPH + H+ (R03443, EC 1.2.1.38). Catalysed by N-acetyl-gamma-glutamyl-phosphate reductase: argC (ACL0VS_17245).
4) N-Acetyl-L-glutamate 5-semialdehyde <=> N-Acetylornithine. N-Acetylornithine + 2-Oxoglutarate <=> N-Acetyl-L-glutamate 5-semialdehyde + L-Glutamate (R02283, EC 2.6.1.11). Catalysed by acetylornithine/N-succinyldiaminopimelate aminotransferase: ACL0VS_04575.
5) N-Acetylornithine + Carbamoyl phosphate <=> N-Acetyl-L-citrulline. Reaction R07245.
6) N-Acetyl-L-citrulline <=> L-Citrulline. N-Acetyl-L-citrulline + H2O <=> Acetate + L-Citrulline (R09107, EC 3.5.1.16). Catalysed by acetylornithine deacetylase: ACL0VS_17265.
7) L-Citrulline + L-Aspartate <=> N-(L-Arginino)succinate. Reaction R01954.
8) N-(L-Arginino)succinate <=> L-Arginine + Fumarate. N-(L-Arginino)succinate <=> Fumarate + L-Arginine (R01086, EC 4.3.2.1). Catalysed by argininosuccinate lyase: argH (ACL0VS_17270).

[NAD biosynthesis, aspartate => quinolinate => NAD (module M00115, partly present)]
1) L-Aspartate <=> Iminoaspartate. Reaction R00481 or R07410 or R07407.
2) Iminoaspartate <=> Quinolinate. Quinolinate + 2 H2O + Orthophosphate <=> Iminoaspartate + Glycerone phosphate (R04292, EC 2.5.1.72). Catalysed by quinolinate synthase: nadA (ACL0VS_05190).
3) Quinolinate <=> Nicotinate D-ribonucleotide. Nicotinate D-ribonucleotide + Diphosphate + CO2 <=> Quinolinate + 5-Phospho-alpha-D-ribose 1-diphosphate (R03348, EC 2.4.2.19). Catalysed by nicotinate-nucleotide pyrophosphorylase (carboxylating): nadC (ACL0VS_10570).
4) Nicotinate D-ribonucleotide <=> Deamino-NAD+. ATP + Nicotinate D-ribonucleotide <=> Diphosphate + Deamino-NAD+ (R03005, EC 2.7.7.18). Catalysed by nicotinate-nucleotide adenylyltransferase: nadD (ACL0VS_11610).
5) Deamino-NAD+ <=> NAD+. ATP + Deamino-NAD+ + Ammonia <=> AMP + Diphosphate + NAD+ (R00189, EC 6.3.1.5). Catalysed by NAD+ synthase: nadE (ACL0VS_03690).

[Methionine degradation (module M00035, partly present)]
1) L-Methionine <=> S-Adenosyl-L-methionine. Orthophosphate + Diphosphate + S-Adenosyl-L-methionine <=> ATP + L-Methionine + H2O (R00177, EC 2.5.1.6). Catalysed by S-adenosylmethionine synthetase: metK (ACL0VS_07595).
2) S-Adenosyl-L-methionine <=> S-Adenosyl-L-homocysteine. S-Adenosyl-L-methionine + DNA cytosine <=> S-Adenosyl-L-homocysteine + 5-Methylcytosine in DNA (R04858, EC 2.1.1.37). Catalysed by DNA (cytosine-5)-methyltransferase 1: dcm (ACL0VS_07745).
3) S-Adenosyl-L-homocysteine <=> L-Homocysteine. S-Adenosyl-L-homocysteine + H2O <=> Adenosine + L-Homocysteine (R00192, EC 3.13.2.1). Catalysed by adenosylhomocysteinase: ahcY (ACL0VS_03005).
4) L-Serine + L-Homocysteine <=> L-Cystathionine. Reaction R01290.

[Pantothenate biosynthesis, valine/L-aspartate => pantothenate (module M00119, partly present)]
1) L-Valine <=> 3-Methyl-2-oxobutanoic acid. Reaction R01214 (ACL0VS_18265), as in step 5 of module M00019.
2) 3-Methyl-2-oxobutanoic acid <=> 2-Dehydropantoate. 5,10-Methylenetetrahydrofolate + 3-Methyl-2-oxobutanoic acid + H2O <=> Tetrahydrofolate + 2-Dehydropantoate (R01226, EC 2.1.2.11). Catalysed by 3-methyl-2-oxobutanoate hydroxymethyltransferase: panB (ACL0VS_07765).
3) 2-Dehydropantoate <=> (R)-Pantoate. Reaction R02472.
4) New starting compound: L-Aspartate <=> beta-Alanine. Reaction R00489.
5) (R)-Pantoate + beta-Alanine <=> Pantothenate. ATP + (R)-Pantoate + beta-Alanine <=> AMP + Diphosphate + Pantothenate (R02473, EC 6.3.2.1). Catalysed by pantoate--beta-alanine ligase: panC (ACL0VS_13650).

[Isoleucine biosynthesis, pyruvate => 2-oxobutanoate (module M00535, partly present)]
1) Pyruvate <=> (R)-2-Methylmalate. Reaction R07399.
2) (R)-2-Methylmalate <=> 2-Methylmaleate. (R)-2-Methylmalate <=> 2-Methylmaleate + H2O (R03896, EC 4.2.1.35). Catalysed by 3-isopropylmalate/(R)-2-methylmalate dehydratase large subunit: leuC; 3-isopropylmalate/(R)-2-methylmalate dehydratase small subunit: leuD.
3) 2-Methylmaleate <=> D-erythro-3-Methylmalate. 2-Methylmaleate + H2O <=> D-erythro-3-Methylmalate (R03898, EC 4.2.1.35). Catalysed by 3-isopropylmalate/(R)-2-methylmalate dehydratase large subunit: leuC; 3-isopropylmalate/(R)-2-methylmalate dehydratase small subunit: leuD.
4) D-erythro-3-Methylmalate <=> 2-Oxobutanoate. 2-Oxobutanoate + CO2 + NADH + H+ <=> D-erythro-3-Methylmalate + NAD+ (R00994, EC 1.1.1.85). Catalysed by 3-isopropylmalate dehydrogenase: leuB.

[Glycine cleavage system (module M00621, partly present)]
1) Glycine + Lipoylprotein <=> [Protein]-S8-aminomethyldihydrolipoyllysine + CO2. Reaction R03425.
2) [Protein]-S8-aminomethyldihydrolipoyllysine + Tetrahydrofolate <=> Dihydrolipoylprotein + 5,10-Methylenetetrahydrofolate + Ammonia (R04125, EC 2.1.2.10). Catalysed by glycine cleavage system T protein (aminomethyltransferase): gcvT (ACL0VS_16685).
3) Dihydrolipoylprotein <=> Lipoylprotein. Dihydrolipoylprotein + NAD+ <=> Lipoylprotein + NADH + H+ (R03815, EC 1.8.1.4). Catalysed by dihydrolipoyl dehydrogenase: lpdA (ACL0VS_00590), lpdA (ACL0VS_02130), lpdA (ACL0VS_17030).
4) From the substrate of step 2: Glycine + Tetrahydrofolate <=> Ammonia + 5,10-Methylenetetrahydrofolate. Glycine + Tetrahydrofolate + NAD+ <=> 5,10-Methylenetetrahydrofolate + Ammonia + CO2 + NADH + H+ (R01221, EC 1.4.1.27). Catalysed by dihydrolipoyl dehydrogenase: lpdA; glycine cleavage system T protein (aminomethyltransferase): gcvT; glycine cleavage system H protein: gcvH (ACL0VS_12535).

[Proline metabolism (module M00972, partly present)]
1) L-Ornithine <=> L-Glutamate 5-semialdehyde. L-Ornithine + 2-Oxoglutarate <=> L-Glutamate 5-semialdehyde + L-Glutamate (R00667, EC 2.6.1.13). Catalysed by ornithine--oxo-acid transaminase: rocD (ACL0VS_06795).
2) L-Glutamate 5-semialdehyde <=> (S)-1-Pyrroline-5-carboxylate. L-Glutamate 5-semialdehyde <=> (S)-1-Pyrroline-5-carboxylate + H2O (R03314). Non-enzymatic.
3) (S)-1-Pyrroline-5-carboxylate <=> L-Proline. L-Proline + NAD+ <=> (S)-1-Pyrroline-5-carboxylate + NADH + H+ (R01248, EC 1.5.1.2). Catalysed by pyrroline-5-carboxylate reductase: proC (ACL0VS_04980). Alternatively: L-Proline + NADP+ <=> (S)-1-Pyrroline-5-carboxylate + NADPH + H+ (R01251, EC 1.5.1.2). Catalysed by pyrroline-5-carboxylate reductase: proC.
4) L-Proline <=> (S)-1-Pyrroline-5-carboxylate. Reaction R01253.

[Guanine ribonucleotide degradation, GMP => Urate (module M00959, partly present)]
1) GMP <=> Guanosine. GMP + H2O <=> Guanosine + Orthophosphate (R01227, EC 3.1.3.5). Catalysed by 5'/3'-nucleotidase: surE (ACL0VS_09115).
2) Guanosine <=> Guanine. Guanosine + Orthophosphate <=> Guanine + alpha-D-Ribose 1-phosphate (R02147, EC 2.4.2.1). Catalysed by purine-nucleoside phosphorylase: deoD (ACL0VS_13235).
3) Guanine <=> Xanthine. Reaction R01676.
4) Xanthine <=> Urate. Reaction R02103 or R02107.

[GDP-Man biosynthesis, Man => GDP-Man (module M01015, partly present)]
1) D-Mannose <=> D-Mannose 6-phosphate. Reaction R01326.
2) D-Mannose 6-phosphate <=> D-Mannose 1-phosphate (R01818, EC 5.4.2.8). Catalysed by phosphomannomutase: glmM (ACL0VS_08855).
3) D-Mannose 1-phosphate <=> GDP-mannose. GTP + D-Mannose 1-phosphate <=> Diphosphate + GDP-mannose (R00885, EC 2.7.7.13). Catalysed by mannose-1-phosphate guanylyltransferase: ACL0VS_09270.

[Further reactions]
* Crotonoyl-CoA <=> (S)-3-Hydroxybutanoyl-CoA. (S)-3-Hydroxybutanoyl-CoA <=> Crotonoyl-CoA + H2O (R03026, EC 4.2.1.150). Catalysed by short-chain-enoyl-CoA hydratase: ACL0VS_07610.
* Acetyl-CoA <=> Malonyl-CoA. ATP + Acetyl-CoA + HCO3- <=> ADP + Orthophosphate + Malonyl-CoA (R00742, EC 6.4.1.2). Catalysed by acetyl-CoA carboxylase, biotin carboxylase subunit: accC (ACL0VS_06775); acetyl-CoA carboxylase carboxyl transferase subunit beta: accD (ACL0VS_09345); acetyl-CoA carboxylase biotin carboxyl carrier protein: accB (ACL0VS_06770).
* Fumarate <=> (S)-Malate. (S)-Malate <=> Fumarate + H2O (R01082, EC 4.2.1.2). Catalysed by fumarate hydratase, class II: fumC (ACL0VS_08065).
* Succinate <=> Succinyl-CoA. ATP + Succinate + CoA <=> ADP + Orthophosphate + Succinyl-CoA (R00405, EC 6.2.1.5). Catalysed by succinyl-CoA synthetase alpha subunit: sucD (ACL0VS_04115); succinyl-CoA synthetase beta subunit: sucC (ACL0VS_05385).
* 2-Oxoglutarate <=> L-Glutamate. L-Glutamate + NADP+ + H2O <=> 2-Oxoglutarate + Ammonia + NADPH + H+ (R00248, EC 1.4.1.4). Catalysed by glutamate dehydrogenase (NADP+): gdhA (ACL0VS_09825).
* D-Erythrose 4-phosphate + Glycerone phosphate <=> Sedoheptulose 1,7-bisphosphate. Sedoheptulose 1,7-bisphosphate <=> Glycerone phosphate + D-Erythrose 4-phosphate (R01829, EC 4.1.2.13). Catalysed by fructose-bisphosphate aldolase, class II: fbaA.
* Isopentenyl diphosphate <=> Dimethylallyl diphosphate (R01123, EC 5.3.3.2). Catalysed by isopentenyl-diphosphate Delta-isomerase: idi (ACL0VS_16695).
* Isochorismate <=> 2-Succinyl-5-enolpyruvyl-6-hydroxy-3-cyclohexene-1-carboxylate. Isochorismate + 2-Oxoglutarate <=> 2-Succinyl-5-enolpyruvyl-6-hydroxy-3-cyclohexene-1-carboxylate + CO2 (R08165, EC 2.2.1.9). Catalysed by 2-succinyl-5-enolpyruvyl-6-hydroxy-3-cyclohexene-1-carboxylate synthase: menD (ACL0VS_08380).
* Glycine <=> L-Serine. 5,10-Methylenetetrahydrofolate + Glycine + H2O <=> Tetrahydrofolate + L-Serine (R00945, EC 2.1.2.1). Catalysed by glycine hydroxymethyltransferase: glyA (ACL0VS_04295).
* UDP-N-acetyl-alpha-D-glucosamine <=> UDP-3-O-(3-hydroxytetradecanoyl)-N-acetylglucosamine. (3R)-3-Hydroxytetradecanoyl-[acyl-carrier protein] + UDP-N-acetyl-alpha-D-glucosamine <=> Acyl-carrier protein + UDP-3-O-(3-hydroxytetradecanoyl)-N-acetylglucosamine (R04567, EC 2.3.1.129). Catalysed by UDP-N-acetylglucosamine acyltransferase: lpxA (ACL0VS_04135).
* UDP-2,3-bis(3-hydroxytetradecanoyl)glucosamine + Lipid X <=> Lipid A disaccharide. UDP-2,3-bis(3-hydroxytetradecanoyl)glucosamine + Lipid X <=> UDP + Lipid A disaccharide (R04606, EC 2.4.1.182). Catalysed by lipid-A-disaccharide synthase: lpxB (ACL0VS_06490).
* Lipid A disaccharide <=> 2,3,2'3'-Tetrakis(3-hydroxytetradecanoyl)-D-glucosaminyl-1,6-beta-D-glucosamine 1,4'-bisphosphate. ATP + Lipid A disaccharide <=> ADP + 2,3,2'3'-Tetrakis(3-hydroxytetradecanoyl)-D-glucosaminyl-1,6-beta-D-glucosamine 1,4'-bisphosphate (R04657, EC 2.7.1.130). Catalysed by tetraacyldisaccharide 4'-kinase: lpxK (ACL0VS_05965).
* GTP <=> 2,5-Diamino-6-(5-phospho-D-ribosylamino)pyrimidin-4(3H)-one. GTP + 4 H2O <=> Formate + 2,5-Diamino-6-(5-phospho-D-ribosylamino)pyrimidin-4(3H)-one + 2 Orthophosphate (R00425, EC 3.5.4.25). Catalysed by GTP cyclohydrolase II: ribA (ACL0VS_12115); 3,4-dihydroxy 2-butanone 4-phosphate synthase / GTP cyclohydrolase II: ribB (ACL0VS_05070).
* 2,5-Diamino-6-(5-phospho-D-ribosylamino)pyrimidin-4(3H)-one <=> 5-Amino-6-(5'-phosphoribosylamino)uracil. 2,5-Diamino-6-(5-phospho-D-ribosylamino)pyrimidin-4(3H)-one + H2O <=> 5-Amino-6-(5'-phosphoribosylamino)uracil + Ammonia (R03459, EC 3.5.4.26). Catalysed by diaminohydroxyphosphoribosylaminopyrimidine deaminase / 5-amino-6-(5-phosphoribosylamino)uracil reductase: ribD (ACL0VS_13075).
* 5-Amino-6-(5'-phosphoribosylamino)uracil <=> 5-Amino-6-(5'-phospho-D-ribitylamino)uracil. 5-Amino-6-(5'-phospho-D-ribitylamino)uracil + NADP+ <=> 5-Amino-6-(5'-phosphoribosylamino)uracil + NADPH + H+ (R03458, EC 1.1.1.193). Catalysed by diaminohydroxyphosphoribosylaminopyrimidine deaminase / 5-amino-6-(5-phosphoribosylamino)uracil reductase: ribD.
* D-Ribulose 5-phosphate <=> L-3,4-Dihydroxybutan-2-one 4-phosphate. D-Ribulose 5-phosphate <=> L-3,4-Dihydroxybutan-2-one 4-phosphate + Formate (R07281, EC 4.1.99.12). Catalysed by 3,4-dihydroxy 2-butanone 4-phosphate synthase: ribB (ACL0VS_05895); 3,4-dihydroxy 2-butanone 4-phosphate synthase / GTP cyclohydrolase II: ribB.
* 5-Amino-6-(1-D-ribitylamino)uracil + L-3,4-Dihydroxybutan-2-one 4-phosphate <=> 6,7-Dimethyl-8-(D-ribityl)lumazine. 5-Amino-6-(1-D-ribitylamino)uracil + L-3,4-Dihydroxybutan-2-one 4-phosphate <=> 6,7-Dimethyl-8-(D-ribityl)lumazine + 2 H2O + Orthophosphate (R04457, EC 2.5.1.78). Catalysed by 6,7-dimethyl-8-ribityllumazine synthase: ribH (ACL0VS_09915).
* L-Tyrosine <=> Iminoglycine. L-Tyrosine + S-Adenosyl-L-methionine + Reduced acceptor <=> Iminoglycine + 4-Cresol + 5'-Deoxyadenosine + L-Methionine + Acceptor (R10246, EC 4.1.99.19). Catalysed by 2-iminoacetate synthase: thiH (ACL0VS_07705).
* Aminoimidazole ribotide <=> 4-Amino-2-methyl-5-(phosphooxymethyl)pyrimidine. Aminoimidazole ribotide + S-Adenosyl-L-methionine <=> 4-Amino-2-methyl-5-(phosphooxymethyl)pyrimidine + 5'-Deoxyadenosine + L-Methionine + Formate + CO (R03472, EC 4.1.99.17). Catalysed by phosphomethylpyrimidine synthase: thiC (ACL0VS_07730).
* Thiamin monophosphate <=> Thiamin diphosphate. ATP + Thiamin monophosphate <=> ADP + Thiamin diphosphate (R00617, EC 2.7.4.16). Catalysed by thiamine-monophosphate kinase: thiL (ACL0VS_09425).
* 1,4-Dihydroxy-2-naphthoate + all-trans-Polyprenyl diphosphate <=> Demethylmenaquinol. all-trans-Polyprenyl diphosphate + 1,4-Dihydroxy-2-naphthoate <=> Demethylmenaquinol + Diphosphate + CO2 (R10757, EC 2.5.1.74). Catalysed by 1,4-dihydroxy-2-naphthoate polyprenyltransferase: menA (ACL0VS_20345).
* L-Homocysteine <=> L-Methionine. 5-Methyltetrahydrofolate + L-Homocysteine <=> Tetrahydrofolate + L-Methionine (R00946, EC 2.1.1.13). Catalysed by 5-methyltetrahydrofolate--homocysteine methyltransferase: metH (ACL0VS_11765).
* L-Homocysteine <=> L-Methionine. 5-Methyltetrahydropteroyltri-L-glutamate + L-Homocysteine <=> Tetrahydropteroyltri-L-glutamate + L-Methionine (R04405, EC 2.1.1.14). Catalysed by 5-methyltetrahydropteroyltriglutamate--homocysteine methyltransferase: metE (ACL0VS_14580).
* Dimethylbenzimidazole <=> N1-(5-Phospho-alpha-D-ribosyl)-5,6-dimethylbenzimidazole. Nicotinate D-ribonucleotide + Dimethylbenzimidazole <=> Nicotinate + N1-(5-Phospho-alpha-D-ribosyl)-5,6-dimethylbenzimidazole + H+ (R04148, EC 2.4.2.21). Catalysed by nicotinate-nucleotide--dimethylbenzimidazole phosphoribosyltransferase: cobT (ACL0VS_15415).
* N1-(5-Phospho-alpha-D-ribosyl)-5,6-dimethylbenzimidazole <=> alpha-Ribazole. N1-(5-Phospho-alpha-D-ribosyl)-5,6-dimethylbenzimidazole + H2O <=> alpha-Ribazole + Orthophosphate (R04594, EC 3.1.3.73). Catalysed by alpha-ribazole phosphatase: cobC (ACL0VS_15425).
* Phenylacetyl-CoA <=> 2-(1,2-Epoxy-1,2-dihydrophenyl)acetyl-CoA. Phenylacetyl-CoA + Oxygen + NADPH + H+ <=> 2-(1,2-Epoxy-1,2-dihydrophenyl)acetyl-CoA + H2O + NADP+ (R09838, EC 1.14.13.149). Catalysed by ring-1,2-phenylacetyl-CoA epoxidase subunit PaaA: paaA (ACL0VS_12265); ring-1,2-phenylacetyl-CoA epoxidase subunit PaaB: paaB (ACL0VS_12270); ring-1,2-phenylacetyl-CoA epoxidase subunit PaaC: paaC (ACL0VS_12275); ring-1,2-phenylacetyl-CoA epoxidase subunit PaaD: paaD (ACL0VS_12280).
* 3,4-Dihydroxy-L-phenylalanine <=> 4,5-seco-Dopa. 3,4-Dihydroxy-L-phenylalanine + Oxygen <=> 4,5-seco-Dopa (R08836, EC 1.13.11.-). Catalysed by 4,5-DOPA dioxygenase extradiol: ygiD (ACL0VS_12630).
* Coproporphyrin III <=> Fe-coproporphyrin III. Fe-coproporphyrin III + 2 H+ <=> Coproporphyrin III + Fe2+ (R11329, EC 4.99.1.9). Catalysed by protoporphyrin/coproporphyrin ferrochelatase: hemH.
* (2S,3R)-3-Hydroxybutane-1,2,3-tricarboxylate <=> Succinate. (2S,3R)-3-Hydroxybutane-1,2,3-tricarboxylate <=> Pyruvate + Succinate (R00409, EC 4.1.3.30). Catalysed by isocitrate/methylisocitrate lyase: aceA (ACL0VS_04785).
* L-Leucine <=> 4-Methyl-2-oxopentanoate. L-Leucine + 2-Oxoglutarate <=> 4-Methyl-2-oxopentanoate + L-Glutamate (R01090, EC 2.6.1.42). Catalysed by branched-chain amino acid aminotransferase: ACL0VS_18265.
* Enzyme N6-(dihydrolipoyl)lysine <=> Enzyme N6-(lipoyl)lysine. Enzyme N6-(dihydrolipoyl)lysine + NAD+ <=> Enzyme N6-(lipoyl)lysine + NADH + H+ (R07618, EC 1.8.1.4). Catalysed by dihydrolipoyl dehydrogenase: lpdA.
* 3-Methylcrotonyl-CoA <=> 3-Methylglutaconyl-CoA. ATP + 3-Methylcrotonyl-CoA + HCO3- <=> ADP + Orthophosphate + 3-Methylglutaconyl-CoA (R04138, EC 6.4.1.4). Catalysed by 3-methylcrotonyl-CoA carboxylase beta subunit: ACL0VS_12585.
* Anthraniloyl-CoA <=> 2-Methylquinolin-4-ol. Anthraniloyl-CoA + 2 Malonyl-CoA <=> 2-Methylquinolin-4-ol + 3 CO2 + 3 CoA (R12049, EC 2.3.1.-). Catalysed by acyl carrier protein: ACL0VS_06340, ACL0VS_10765, ACL0VS_14915.
* Indoleglycerol phosphate <=> Indole. Indoleglycerol phosphate <=> Indole + D-Glyceraldehyde 3-phosphate (R02340, EC 4.2.1.20). Catalysed by tryptophan synthase alpha chain: trpA (ACL0VS_16455).
* Pantetheine 4'-phosphate <=> Dephospho-CoA. ATP + Pantetheine 4'-phosphate <=> Diphosphate + Dephospho-CoA (R03035, EC 2.7.7.3). Catalysed by pantetheine-phosphate adenylyltransferase: coaD (ACL0VS_12755).
* 2-Dehydro-3-deoxy-D-arabino-heptonate 7-phosphate <=> 3-Dehydroquinate. 2-Dehydro-3-deoxy-D-arabino-heptonate 7-phosphate <=> 3-Dehydroquinate + Orthophosphate (R03083, EC 4.2.3.4). Catalysed by 3-dehydroquinate synthase: aroB (ACL0VS_19450).
* 5-O-(1-Carboxyvinyl)-3-phosphoshikimate <=> Chorismate. 5-O-(1-Carboxyvinyl)-3-phosphoshikimate <=> Chorismate + Orthophosphate (R01714, EC 4.2.3.5). Catalysed by chorismate synthase: aroC (ACL0VS_05260).
* 5,10-Methylenetetrahydrofolate <=> 5-Methyltetrahydrofolate. 5-Methyltetrahydrofolate + NAD+ <=> 5,10-Methylenetetrahydrofolate + NADH + H+ (R07168, EC 1.5.1.54). Catalysed by methylenetetrahydrofolate reductase (NADH): metF (ACL0VS_11775).
* 2-Oxo-3-hydroxy-4-phosphobutanoate <=> O-Phospho-4-hydroxy-L-threonine. O-Phospho-4-hydroxy-L-threonine + 2-Oxoglutarate <=> 2-Oxo-3-hydroxy-4-phosphobutanoate + L-Glutamate (R05085, EC 2.6.1.52). Catalysed by phosphoserine aminotransferase: serC (ACL0VS_18310).
* Pyridoxine phosphate <=> Pyridoxal phosphate. Pyridoxine phosphate + Oxygen <=> Hydrogen peroxide + Pyridoxal phosphate (R00278, EC 1.4.3.5). Catalysed by pyridoxamine 5'-phosphate oxidase: pdxH (ACL0VS_04550).
* IMP <=> Inosine. IMP + H2O <=> Inosine + Orthophosphate (R01126, EC 3.1.3.5). Catalysed by 5'/3'-nucleotidase: surE.
* AMP <=> Adenosine. AMP + H2O <=> Adenosine + Orthophosphate (R00183, EC 3.1.3.5). Catalysed by 5'/3'-nucleotidase: surE.
* Inosine <=> Hypoxanthine. Inosine + Orthophosphate <=> Hypoxanthine + alpha-D-Ribose 1-phosphate (R01863, EC 2.4.2.1). Catalysed by purine-nucleoside phosphorylase: deoD.
* Thiamin monophosphate <=> Thiamine. Thiamin monophosphate + H2O <=> Thiamine + Orthophosphate (R02135, EC 3.1.3.1). Catalysed by alkaline phosphatase: ACL0VS_07080.
* L-Glutamine <=> Carbamoyl phosphate. 2 ATP + L-Glutamine + HCO3- + H2O <=> 2 ADP + Orthophosphate + L-Glutamate + Carbamoyl phosphate (R00575, EC 6.3.5.5). Catalysed by carbamoyl-phosphate synthase large subunit: carB (ACL0VS_17300).
* 4-Imidazolone-5-propanoate <=> N-Formimino-L-glutamate. 4-Imidazolone-5-propanoate + H2O <=> N-Formimino-L-glutamate (R02288, EC 3.5.2.7). Catalysed by imidazolonepropionase: hutI (ACL0VS_06380).
* N-Formimino-L-glutamate <=> L-Glutamate. N-Formimino-L-glutamate + H2O <=> L-Glutamate + Formamide (R02285, EC 3.5.3.8). Catalysed by formiminoglutamase: hutG (ACL0VS_06370).
* Isocitrate <=> Glyoxylate. Isocitrate <=> Succinate + Glyoxylate (R00479, EC 4.1.3.1). Catalysed by isocitrate/methylisocitrate lyase: aceA.
* 5-Hydroxyisourate <=> 5-Hydroxy-2-oxo-4-ureido-2,5-dihydro-1H-imidazole-5-carboxylate. 5-Hydroxyisourate + H2O <=> 5-Hydroxy-2-oxo-4-ureido-2,5-dihydro-1H-imidazole-5-carboxylate (R06601, EC 3.5.2.17). Catalysed by 5-hydroxyisourate hydrolase: uraH (ACL0VS_09860).
* D-Glucose 1-phosphate <=> ADP-glucose. ATP + D-Glucose 1-phosphate <=> Diphosphate + ADP-glucose (R00948, EC 2.7.7.27). Catalysed by glucose-1-phosphate adenylyltransferase: ACL0VS_00370.
* D-Fructose 6-phosphate <=> D-Glucosamine 6-phosphate. L-Glutamine + D-Fructose 6-phosphate <=> L-Glutamate + D-Glucosamine 6-phosphate (R00768, EC 2.6.1.16). Catalysed by glutamine---fructose-6-phosphate transaminase (isomerizing): glmS (ACL0VS_13665).
* UDP-N-acetyl-alpha-D-glucosamine <=> UDP-N-acetyl-3-(1-carboxyvinyl)-D-glucosamine. Phosphoenolpyruvate + UDP-N-acetyl-alpha-D-glucosamine <=> UDP-N-acetyl-3-(1-carboxyvinyl)-D-glucosamine + Orthophosphate (R00660, EC 2.5.1.7). Catalysed by UDP-N-acetylglucosamine 1-carboxyvinyltransferase: murA (ACL0VS_04890).
* Indoleglycerol phosphate <=> L-Tryptophan. L-Serine + Indoleglycerol phosphate <=> L-Tryptophan + D-Glyceraldehyde 3-phosphate + H2O (R02722, EC 4.2.1.20). Catalysed by tryptophan synthase alpha chain: trpA.
* N-Acetylornithine <=> L-Ornithine. N-Acetylornithine + H2O <=> Acetate + L-Ornithine (R00669, EC 3.5.1.16). Catalysed by acetylornithine deacetylase: ACL0VS_17265.
* L-Tyrosine <=> 3-(4-Hydroxyphenyl)pyruvate. L-Tyrosine + 2-Oxoglutarate <=> 3-(4-Hydroxyphenyl)pyruvate + L-Glutamate (R00734, EC 2.6.1.9). Catalysed by histidinol-phosphate aminotransferase: hisC.
* Homogentisate <=> 4-Maleylacetoacetate. Homogentisate + Oxygen <=> 4-Maleylacetoacetate (R02519, EC 1.13.11.5). Catalysed by homogentisate 1,2-dioxygenase: ACL0VS_14075.
* 4-Fumarylacetoacetate <=> Acetoacetate + Fumarate. Acetoacetate + Fumarate <=> 4-Fumarylacetoacetate + H2O (R01364, EC 3.7.1.2). Catalysed by fumarylacetoacetase: fahA (ACL0VS_14045).
* O-Phospho-L-homoserine <=> L-Threonine. O-Phospho-L-homoserine + H2O <=> L-Threonine + Orthophosphate (R01466, EC 4.2.3.1). Catalysed by threonine synthase: thrC (ACL0VS_05210).
* 1-Dephospho-KDO2-lipid A <=> 1-PEtN-KDO2-lipid A. Phosphatidylethanolamine + 1-Dephospho-KDO2-lipid A <=> Diacylglycerol + 1-PEtN-KDO2-lipid A (R12202, EC 2.7.8.43). Catalysed by lipid A ethanolaminephosphotransferase: eptA (ACL0VS_03345).
* GTP <=> (8S)-3',8-Cyclo-7,8-dihydroguanosine 5'-triphosphate. GTP + S-Adenosyl-L-methionine + Reduced acceptor <=> (8S)-3',8-Cyclo-7,8-dihydroguanosine 5'-triphosphate + 5'-Deoxyadenosine + L-Methionine + Acceptor (R09394, EC 4.1.99.22). Catalysed by GTP 3',8-cyclase: moaA (ACL0VS_18100).
